1263012.0 (lanl/friendlyNets): Citrate cycle (TCA cycle)
Organism: Firmicutes bacterium CAG:24
7 reactions and 6 genes.
The model file names no subsystems; reactions are grouped by the subsystem or pathway that their identifiers have in BiGG, VMH, KEGG or MetaCyc, so a group may be only a fragment of its pathway.

- L-Malate <-> H2O + Fumarate in the cytosol. (S)-malate hydro-lyase (fumarate-forming) (EC 4.2.1.2), encoded by CCY23233.1 or CCY23234.1.
- Isocitrate + NADP <-> NADPH + H+ + Oxalosuccinate in the cytosol. Isocitrate:NADP+ oxidoreductase (decarboxylating) (EC 1.1.1.42), encoded by CCY22779.1.
- Oxalosuccinate + H+ -> 2-Oxoglutarate + CO2 in the cytosol. oxalosuccinate carboxy-lyase (2-oxoglutarate-forming) (EC 1.1.1.42, 4.1.1.-), encoded by CCY22779.1.
- Isocitrate <-> cis-Aconitate + H2O in the cytosol. isocitrate hydro-lyase (cis-aconitate-forming) (EC 4.2.1.3), encoded by CCY23009.1.
- Citrate <-> H2O + cis-Aconitate in the cytosol. citrate hydro-lyase (cis-aconitate-forming) (EC 4.2.1.3, 4.2.1.4), encoded by CCY23009.1.
- H2O + Acetyl-CoA + Oxaloacetate -> CoA + H+ + Citrate in the cytosol. acetyl-CoA:oxaloacetate C-acetyltransferase (thioester-hydrolysing) (EC 2.3.3.1, 2.3.3.16, 2.3.3.3), encoded by CCY22777.1 or CCY22305.1.
- ATP + CoA + Succinate -> ADP + Phosphate + Succinyl-CoA in the cytosol. Succinate:CoA ligase (ADP-forming) (EC 6.2.1.5), no gene assigned.